AGORA2 Staphylococcus epidermidis ERR2221338: Aminosugar metabolism
Organism: Staphylococcus epidermidis ERR2221338
9 reactions and 9 genes.

- N-acetyl-D-glucosamine 6-phosphate(2-) + H2O => Acetate + D-Glucosamine 6-phosphate in the cytosol. N-Acetylglucosamine-6-Phosphate Deacetylase (EC 3.5.1.25), encoded by ERR2221338.contigs.RAST.CDS.1863.
- D-Glucosamine 6-phosphate + H2O => D-Fructose 6-phosphate + Ammonium in the cytosol. Glucosamine-6-Phosphate Deaminase (EC 3.5.99.6), encoded by ERR2221338.contigs.RAST.CDS.1993.
- D-Fructose 6-phosphate + L-glutamine => D-Glucosamine 6-phosphate + L-glutamate in the cytosol. Glutamine-Fructose-6-Phosphate Transaminase (EC 2.6.1.16), encoded by ERR2221338.contigs.RAST.CDS.321.
- N-Acetyl-D-glucosamine 1-phosphate + H+ + UTP => Diphosphate + UDP-N-acetyl-alpha-D-glucosamine(2-) in the cytosol. UDP-N-Acetylglucosamine Diphosphorylase (EC 2.7.7.23), encoded by (ERR2221338.contigs.RAST.CDS.298 and ERR2221338.contigs.RAST.CDS.298) or ERR2221338.contigs.RAST.CDS.259.
- UDP-N-acetyl-alpha-D-glucosamine(2-) <=> UDP-N-acetyl-D-mannosamine in the cytosol. UDP-N-acetylglucosamine 2-epimerase (EC 5.1.3.14), encoded by ERR2221338.contigs.RAST.CDS.361.
- UDP-N-acetyl-D-mannosamine + Undecaprenyl diphospho N-acetyl-glucosamine <=> N-Acetyl-beta-D-mannosaminyl-1,4-N-acetyl-D- glucosaminyldiphosphoundecaprenol + H+ + UDP in the cytosol. beta-1,4-N-acetylmannosaminyltransferase (EC 2.4.1.187), encoded by ERR2221338.contigs.RAST.CDS.1924.
- H2O + UDP-N-acetyl-alpha-D-glucosamine(2-) <=> N-acetyl-D-mannosamine + H+ + UDP in the cytosol. UDP-N-acetyl-D-glucosamine 2-epimerase (Hydrolysis) (EC 3.2.1.183, 5.1.3.14, 5.1.3.7), encoded by ERR2221338.contigs.RAST.CDS.361.
- UDP-N-acetyl-alpha-D-glucosamine(2-) <=> UDP-N-acetyl-D-galactosamine(2-) in the cytosol. UDP-N-Acetylglucosamine 4-Epimerase (EC 5.1.3.7), no gene assigned.
- Phosphoenolpyruvate + UDP-N-acetyl-alpha-D-glucosamine(2-) <=> phosphate + UDP-N-acetyl-3-O-(1-carboxyvinyl)-D-glucosamine in the cytosol. UDP-N-acetylglucosamine 1-carboxyvinyltransferase (EC 2.5.1.7), encoded by ERR2221338.contigs.RAST.CDS.349 or ERR2221338.contigs.RAST.CDS.372.